A KEGG organism pathway
Organism: Bacillus sp. 275 (Prokaryotes > Bacteria > Bacilli > Bacillus)
The steps and any description are KEGG's general ones. This genome's genes are matched to them by orthology.

Reaction sequence 1
1. L-Aspartate => 4-Phospho-L-aspartate. ATP + L-Aspartate <=> ADP + 4-Phospho-L-aspartate (R00480, EC 2.7.2.4). Catalysed by aspartate kinase: BZ167_01025, BZ167_07695, BZ167_16220.
2. 4-Phospho-L-aspartate => L-Aspartate 4-semialdehyde. L-Aspartate 4-semialdehyde + Orthophosphate + NADP+ <=> 4-Phospho-L-aspartate + NADPH + H+ (R02291, EC 1.2.1.11). Catalysed by aspartate-semialdehyde dehydrogenase: BZ167_01030.
3. L-Aspartate 4-semialdehyde <=> L-Homoserine. L-Homoserine + NAD+ <=> L-Aspartate 4-semialdehyde + NADH + H+ (R01773, EC 1.1.1.3). Catalysed by homoserine dehydrogenase: BZ167_14215. Alternatively: L-Homoserine + NADP+ <=> L-Aspartate 4-semialdehyde + NADPH + H+ (R01775, EC 1.1.1.3). Catalysed by homoserine dehydrogenase: BZ167_14215.
4. L-Homoserine => O-Phospho-L-homoserine. ATP + L-Homoserine <=> ADP + O-Phospho-L-homoserine (R01771, EC 2.7.1.39). Catalysed by homoserine kinase: BZ167_14225.
5. O-Phospho-L-homoserine => L-Threonine. O-Phospho-L-homoserine + H2O <=> L-Threonine + Orthophosphate (R01466, EC 4.2.3.1). Catalysed by threonine synthase: BZ167_14220.

Reaction sequence 2
1. Choline => Betaine aldehyde. Choline + NAD+ <=> Betaine aldehyde + NADH + H+ (R08557, EC 1.1.1.1). Catalysed by choline dehydrogenase: BZ167_14905. Alternatively: Choline + NADP+ <=> Betaine aldehyde + NADPH + H+ (R08558, EC 1.1.1.1). Catalysed by choline dehydrogenase: BZ167_14905.
2. Betaine aldehyde => Betaine. Betaine aldehyde + NAD+ + H2O <=> Betaine + NADH + 2 H+ (R02565, EC 1.2.1.8). Catalysed by betaine-aldehyde dehydrogenase: BZ167_14900. Alternatively: Betaine aldehyde + NADP+ + H2O <=> Betaine + NADPH + 2 H+ (R02566, EC 1.2.1.8). Catalysed by betaine-aldehyde dehydrogenase: BZ167_14900.

Reaction sequence 3
1. 3-Phospho-D-glycerate <=> 3-Phosphonooxypyruvate. 3-Phospho-D-glycerate + NAD+ <=> 3-Phosphonooxypyruvate + NADH + H+ (R01513, EC 1.1.1.95). Catalysed by D-3-phosphoglycerate dehydrogenase / 2-oxoglutarate reductase: BZ167_18505, BZ167_19670.
2. 3-Phosphonooxypyruvate <=> O-Phospho-L-serine. O-Phospho-L-serine + 2-Oxoglutarate <=> 3-Phosphonooxypyruvate + L-Glutamate (R04173, EC 2.6.1.52). Catalysed by phosphoserine aminotransferase: BZ167_04475.
3. O-Phospho-L-serine => L-Serine. O-Phospho-L-serine + H2O <=> L-Serine + Orthophosphate (R00582, EC 3.1.3.3). Catalysed by phosphoserine phosphatase: BZ167_15995.

Reaction sequence 4
1. Glycine + Lipoylprotein <=> [Protein]-S8-aminomethyldihydrolipoyllysine + CO2 (R03425, EC 1.4.4.2). Catalysed by glycine cleavage system P protein (glycine dehydrogenase) subunit 1: BZ167_17655; glycine cleavage system P protein (glycine dehydrogenase) subunit 2: BZ167_17660.
2. [Protein]-S8-aminomethyldihydrolipoyllysine + Tetrahydrofolate <=> Dihydrolipoylprotein + 5,10-Methylenetetrahydrofolate + Ammonia (R04125, EC 2.1.2.10). Catalysed by glycine cleavage system T protein (aminomethyltransferase): BZ167_17650.
3. Dihydrolipoylprotein => Lipoylprotein. Dihydrolipoylprotein + NAD+ <=> Lipoylprotein + NADH + H+ (R03815, EC 1.8.1.4). Catalysed by dihydrolipoyl dehydrogenase: BZ167_02110, BZ167_05520, BZ167_17930.
4. From the substrate of step 2: Glycine + Tetrahydrofolate => Ammonia + 5,10-Methylenetetrahydrofolate. Glycine + Tetrahydrofolate + NAD+ <=> 5,10-Methylenetetrahydrofolate + Ammonia + CO2 + NADH + H+ (R01221, EC 1.4.1.27). Catalysed by glycine cleavage system P protein (glycine dehydrogenase) subunit 1: BZ167_17655; glycine cleavage system P protein (glycine dehydrogenase) subunit 2: BZ167_17660; dihydrolipoyl dehydrogenase: BZ167_02110, BZ167_05520, BZ167_17930; glycine cleavage system T protein (aminomethyltransferase): BZ167_17650; glycine cleavage system H protein: BZ167_13960.

Further reactions
  Glycine <=> L-Serine. 5,10-Methylenetetrahydrofolate + Glycine + H2O <=> Tetrahydrofolate + L-Serine (R00945, EC 2.1.2.1). Catalysed by glycine hydroxymethyltransferase: BZ167_11800.
  L-Serine => Pyruvate. L-Serine <=> Pyruvate + Ammonia (R00220, EC 4.3.1.17, 4.3.1.19). Catalysed by L-serine dehydratase: BZ167_01480, BZ167_01485; threonine dehydratase: BZ167_19165.
  L-Cystathionine <=> L-Cysteine. L-Cystathionine + H2O <=> L-Cysteine + Ammonia + 2-Oxobutanoate (R01001, EC 4.4.1.1). Catalysed by cystathionine gamma-lyase / homocysteine desulfhydrase: BZ167_16845.
  Glycine <=> L-2-Amino-3-oxobutanoic acid. Acetyl-CoA + Glycine <=> CoA + L-2-Amino-3-oxobutanoic acid (R00371, EC 2.3.1.29). Catalysed by glycine C-acetyltransferase: BZ167_00905.
  L-Threonine => 2-Oxobutanoate. L-Threonine <=> 2-Oxobutanoate + Ammonia (R00996, EC 4.3.1.19). Catalysed by threonine dehydratase: BZ167_19165.
  L-Threonine => L-2-Amino-3-oxobutanoic acid. L-Threonine + NAD+ <=> L-2-Amino-3-oxobutanoic acid + NADH + H+ (R01465, EC 1.1.1.103). Catalysed by threonine 3-dehydrogenase: BZ167_00910.
  L-Serine <=> D-Serine (R00589, EC 5.1.1.10). Catalysed by amino-acid racemase: BZ167_06925.
  D-Serine <=> Pyruvate. D-Serine <=> Pyruvate + Ammonia (R00221, EC 4.3.1.18). Catalysed by D-serine dehydratase: BZ167_18155.
  L-Serine => Phosphatidylserine. CDP-diacylglycerol + L-Serine <=> CMP + Phosphatidylserine (R01800, EC 2.7.8.8). Catalysed by CDP-diacylglycerol---serine O-phosphatidyltransferase: BZ167_08385.
  L-Serine => L-Tryptophan. L-Serine + Indoleglycerol phosphate <=> L-Tryptophan + D-Glyceraldehyde 3-phosphate + H2O (R02722, EC 4.2.1.20). Catalysed by tryptophan synthase alpha chain: BZ167_18715; tryptophan synthase beta chain: BZ167_18710.
  D-Glycerate <=> Hydroxypyruvate. D-Glycerate + NAD+ <=> Hydroxypyruvate + NADH + H+ (R01388, EC 1.1.1.81). Catalysed by glyoxylate/hydroxypyruvate/2-ketogluconate reductase: BZ167_12870.
  D-Glycerate <=> Hydroxypyruvate. D-Glycerate + NADP+ <=> Hydroxypyruvate + NADPH + H+ (R01392, EC 1.1.1.79, 1.1.1.81). Catalysed by glyoxylate/hydroxypyruvate/2-ketogluconate reductase: BZ167_12870.
  D-Glycerate => 2-Phospho-D-glycerate. D-Glycerate + ATP <=> 2-Phospho-D-glycerate + ADP (R08572, EC 2.7.1.165). Catalysed by glycerate 2-kinase: BZ167_09655.
  2-Phospho-D-glycerate <=> 3-Phospho-D-glycerate (R01518, EC 5.4.2.12). Catalysed by 2,3-bisphosphoglycerate-independent phosphoglycerate mutase: BZ167_13230.

Name of this pathway: Glycine, serine and threonine metabolism - Bacillus sp. 275
KEGG pathway bazs00260
Class: Metabolism > Amino acid metabolism

Serine is derived from 3-phospho-D-glycerate, an intermediate of glycolysis, and glycine is derived from serine. Threonine is an essential amino acid, which animals cannot synthesize. In bacteria and plants, threonine is derived from aspartate.

Modules complete in this genome
  Serine biosynthesis, glycerate-3P => serine (M00020)
  Threonine biosynthesis, aspartate => homoserine => threonine (M00018)
  Betaine biosynthesis, choline => betaine (M00555)
  Glycine cleavage system (M00621)
